A KEGG organism pathway
Organism: Methanosarcina mazei S-6 (Prokaryotes > Archaea > Methanobacteriota > Methanosarcina)
Derived from the reference map by orthology, which does not show that the pathway is active here.

## Genes
MSMAS_3348: small subunit ribosomal RNA [K01977]
MSMAS_3374: small subunit ribosomal RNA [K01977]
MSMAS_3400: small subunit ribosomal RNA [K01977]
MSMAS_3349: large subunit ribosomal RNA [K01980]
MSMAS_3376: large subunit ribosomal RNA [K01980]
MSMAS_3399: large subunit ribosomal RNA [K01980]
MSMAS_3350: 5S ribosomal RNA [K01985]
MSMAS_3377: 5S ribosomal RNA [K01985]
MSMAS_3398: 5S ribosomal RNA [K01985]
MSMAS_1115: SSU ribosomal protein S3Ae [K02984]
MSMAS_2548: SSU ribosomal protein S4e [K02987]
MSMAS_2239: SSU ribosomal protein S6e [K02991]
MSMAS_2645: SSU ribosomal protein S8e [K02995]
MSMAS_0112: SSU ribosomal protein S17e [K02962]
MSMAS_0503: SSU ribosomal protein S19e [K02966]
MSMAS_0710: SSU ribosomal protein S24e [K02974]
MSMAS_2875: SSU ribosomal protein S27e [K02978]
MSMAS_0709: SSU ribosomal protein S27Ae [K02977]
MSMAS_2235: SSU ribosomal protein S28e [K02979]
MSMAS_2918: SSU ribosomal protein SAe (S2p) [K02967]
MSMAS_2554: SSU ribosomal protein S3e (S3p) [K02982]
MSMAS_2528: SSU ribosomal protein S9e (S4p) [K02986]
MSMAS_2540: SSU ribosomal protein S2e (S5p) [K02988]
MSMAS_2429: SSU ribosomal protein S5e (S7p) [K02992]
MSMAS_2545: SSU ribosomal protein S15Ae (S8p) [K02994]
MSMAS_2921: SSU ribosomal protein S16e (S9p) [K02996]
MSMAS_2432: SSU ribosomal protein S20e (S10p) [K02946]
MSMAS_2527: SSU ribosomal protein S14e (S11p) [K02948]
MSMAS_2428: SSU ribosomal protein S23e (S12p) [K02950]
MSMAS_2529: SSU ribosomal protein S18e (S13p) [K02952]
MSMAS_2546: SSU ribosomal protein S29e (S14p) [K02954]
MSMAS_2620: SSU ribosomal protein S13e (S15p) [K02956]
MSMAS_2551: SSU ribosomal protein S11e (S17p) [K02961]
MSMAS_2556: SSU ribosomal protein S15e (S19p) [K02965]
MSMAS_2559: LSU ribosomal protein L1e (L4p) [K02930]
MSMAS_2234: LSU ribosomal protein L7Ae [K02936]
MSMAS_3191: LSU ribosomal protein L10e (L16p) [K02866]
MSMAS_2092: LSU ribosomal protein L15e [K02877]
MSMAS_2923: LSU ribosomal protein L18e [K02883]
MSMAS_0497: LSU ribosomal protein L18Ae [K02944]
MSMAS_2542: LSU ribosomal protein L19e [K02885]
MSMAS_2168: LSU ribosomal protein L21e [K02889]
MSMAS_2236: LSU ribosomal protein L24e [K02896]
MSMAS_2426: LSU ribosomal protein L30e [K02908]
MSMAS_0499: LSU ribosomal protein L31e [K02910]
MSMAS_2543: LSU ribosomal protein L32e [K02912]
MSMAS_0961: LSU ribosomal protein L37e [K02922]
MSMAS_2083: LSU ribosomal protein L37Ae [K02921]
MSMAS_0500: LSU ribosomal protein L39e [K02924]
MSMAS_0362: LSU ribosomal protein L40e [K02927]
MSMAS_2874: LSU ribosomal protein L44e [K02929]
MSMAS_0288: LSU ribosomal protein L10Ae (L1p) [K02863]
MSMAS_2557: LSU ribosomal protein L8e (L2p) [K02886]
MSMAS_2560: LSU ribosomal protein L3e (L3p) [K02906]
MSMAS_2547: LSU ribosomal protein L11e (L5p) [K02931]
MSMAS_2544: LSU ribosomal protein L9e (L6p) [K02933]
MSMAS_0287: LSU ribosomal protein P0 (L10p) [K02864]
MSMAS_0289: LSU ribosomal protein L12e (L11p) [K02867]
MSMAS_0286: LSU ribosomal protein L12a (P1/P2) [K02869]
MSMAS_2922: LSU ribosomal protein L13Ae (L13p) [K02871]
MSMAS_2550: LSU ribosomal protein L23e (L14p) [K02874]
MSMAS_2538: LSU ribosomal protein L27Ae (L15p) [K02876]
MSMAS_2541: LSU ribosomal protein L5e (L18p) [K02881]
MSMAS_2555: LSU ribosomal protein L17e (L22p) [K02890]
MSMAS_2558: LSU ribosomal protein L23Ae (L23p) [K02892]
MSMAS_2549: LSU ribosomal protein L26e (L24p) [K02895]
MSMAS_2553: LSU ribosomal protein L35e (L29p) [K02904]
MSMAS_2539: LSU ribosomal protein L7e (L30p) [K02907]

Name of this pathway: Ribosome - Methanosarcina mazei S-6
KEGG pathway mmj03010
Class: Genetic Information Processing > Translation
